# Ribosome - Pseudomonas chlororaphis subsp. piscium
KEGG pathway pchp03010
Organism: Pseudomonas chlororaphis subsp. piscium (Prokaryotes > Bacteria > other Gammaproteobacteria > Pseudomonas)
The steps and any description are KEGG's general ones. This genome's genes are matched to them by orthology.
Only part of this genome's gene assignments is listed here.
Class: Genetic Information Processing > Translation

Genes
- C4K32_5650: large subunit ribosomal protein L1 [K02863]
- C4K32_5649: large subunit ribosomal protein L10 [K02864]
- C4K32_5651: large subunit ribosomal protein L11 [K02867]
- C4K32_5630: large subunit ribosomal protein L14 [K02874]
- C4K32_5621: large subunit ribosomal protein L15 [K02876]
- C4K32_5633: large subunit ribosomal protein L16 [K02878]
- C4K32_5614: large subunit ribosomal protein L17 [K02879]
- C4K32_5624: large subunit ribosomal protein L18 [K02881]
- C4K32_5637: large subunit ribosomal protein L2 [K02886]
- C4K32_2155: large subunit ribosomal protein L20 [K02887]
- C4K32_5414: large subunit ribosomal protein L21 [K02888]
- C4K32_5635: large subunit ribosomal protein L22 [K02890]
- C4K32_5638: large subunit ribosomal protein L23 [K02892]
- C4K32_5629: large subunit ribosomal protein L24 [K02895]
- C4K32_5231: large subunit ribosomal protein L25 [K02897]
- C4K32_5413: large subunit ribosomal protein L27 [K02899]
- C4K32_6128: large subunit ribosomal protein L28 [K02902]
- C4K32_5632: large subunit ribosomal protein L29 [K02904]
- C4K32_5640: large subunit ribosomal protein L3 [K02906]
- C4K32_5622: large subunit ribosomal protein L30 [K02907]
- C4K32_1878: large subunit ribosomal protein L32 [K02911]
- C4K32_6127: large subunit ribosomal protein L33 [K02913]
- C4K32_2154: large subunit ribosomal protein L35 [K02916]
- C4K32_5619: large subunit ribosomal protein L36 [K02919]
- C4K32_5639: large subunit ribosomal protein L4 [K02926]
- C4K32_5628: large subunit ribosomal protein L5 [K02931]
- C4K32_5648: large subunit ribosomal protein L7/L12 [K02935]
- C4K32_0592: large subunit ribosomal protein L9 [K02939]
- C4K32_4487: small subunit ribosomal protein S1 [K02945]
- C4K32_5617: small subunit ribosomal protein S11 [K02948]
- C4K32_5645: small subunit ribosomal protein S12 [K02950]
- C4K32_5618: small subunit ribosomal protein S13 [K02952]
- C4K32_5627: small subunit ribosomal protein S14 [K02954]
- C4K32_0893: small subunit ribosomal protein S15 [K02956]
- C4K32_1165: small subunit ribosomal protein S16 [K02959]
- C4K32_5631: small subunit ribosomal protein S17 [K02961]
- C4K32_0590: small subunit ribosomal protein S18 [K02963]
- C4K32_5636: small subunit ribosomal protein S19 [K02965]
- C4K32_1246: small subunit ribosomal protein S2 [K02967]
- C4K32_5409: small subunit ribosomal protein S20 [K02968]
- C4K32_5714: small subunit ribosomal protein S21 [K02970]
- C4K32_5634: small subunit ribosomal protein S3 [K02982]
- C4K32_5616: small subunit ribosomal protein S4 [K02986]
- C4K32_5623: small subunit ribosomal protein S5 [K02988]
- C4K32_0589: small subunit ribosomal protein S6 [K02990]
- C4K32_5644: small subunit ribosomal protein S7 [K02992]
- C4K32_5626: small subunit ribosomal protein S8 [K02994]
- C4K32_5170: small subunit ribosomal protein S9 [K02996]
